Generic genome-scale metabolic model of Homo sapiens (QuantitativeBiology/ai-hackathon-humangem): Glycolysis / Gluconeogenesis
Organism: Homo sapiens
43 reactions and 69 genes.

reaction | equation | compartment | EC | gene rule | PMID
ethanol:NAD+ oxidoreductase | ethanol + NAD+ => acetaldehyde + H+ + NADH | cytosol | 1.1.1.1, 1.1.1.71 | ADH6 or ADH1A or ADH7 or ADH1B or ADH5 or ADH4 or ADH1C | 10868354, 12491384, 12818203, 14674758, 15289102, 15299346, 15327949, 15682493, 15713978
Acetaldehyde:NADP+ oxidoreductase | acetaldehyde + H2O + NADP+ => acetate + 2 H+ + NADPH | cytosol | 1.2.1.5 | ALDH3B1 or ALDH3A1 or ALDH3B2 | 16411662, 2060039, 7779080, 8155713, 8605195, 9228057
Acetate:CoA ligase (AMP-forming) | acetate + ATP + CoA => acetyl-CoA + AMP + PPi | cytosol | 6.2.1.1 | ACSS2 | 10843999, 11150295, 2884217, 4737256, 5995
ATP:acetate adenylyltransferase | acetate + ATP + H+ => acetyl adenylate + PPi | cytosol | 6.2.1.1 | ACSS2 | 10843999, 14086739, 238571, 2901103
acetyl adenylate:CoA acetyltransferase | acetyl adenylate + CoA => acetyl-CoA + AMP + H+ | cytosol | 6.2.1.1 | ACSS2 | 10843999, 14086739, 238571, 2901103
Ethanol:NADP+ oxidoreductase | ethanol + NADP+ => acetaldehyde + H+ + NADPH | cytosol | 1.1.1.2 | AKR1A1 | -
(S)-Lactate:NAD+ oxidoreductase | H+ + NADH + pyruvate <=> L-lactate + NAD+ | peroxisome | 1.1.1.27 | LDHB or LDHA | 12042361, 17045662, 7449128, 9927705, 25247702
sedoheptulose 1,7-bisphosphate D-glyceraldehyde-3-phosphate-lyase | DHAP + erythrose-4-phosphate => sedoheptulose-1,7-bisphosphate | cytosol | 4.1.2.13 | ALDOC or ALDOB | 10214945, 2198022, 4052378, 4084320, 6952783
2-Oxopropanal:NADP+ oxidoreductase | H2O + methylglyoxal + NADP+ => 2 H+ + NADPH + pyruvate | cytosol | 1.2.1.49 | - | 20958, 4383524, 4391087, 6014, 7107625, 7107626, 7144586, 7763257, 7993370
(S)-Lactate:NAD+ oxidoreductase | H+ + NADH + pyruvate <=> L-lactate + NAD+ | cytosol | 1.1.1.27 | LDHB or LDHA or LDHC or LDHAL6A or LDHAL6B | 12042361, 17045662, 7449128, 9927705
2-phospho-D-glycerate hydro-lyase (phosphoenolpyruvate-forming) | 2-phospho-D-glycerate <=> H2O + PEP | cytosol | 4.2.1.11 | ENO1 or ENO3 or ENO2 | 3536714, 7357031
ATP:pyruvate 2-O-phosphotransferase | ADP + H+ + PEP => ATP + pyruvate | cytosol | 2.7.1.40 | PKM or PKLR | 1009117, 7154942
D-phosphoglycerate 2,3-phosphomutase | 2-phospho-D-glycerate <=> 3-phospho-D-glycerate | cytosol | 5.4.2.11 | PGAM2 or PGAM1 or BPGM or PGAM4 | 2840859, 6322090, 9688259
ATP:3-phospho-D-glycerate 1-phosphotransferase | 1,3-bisphospho-D-glycerate + ADP <=> 3-phospho-D-glycerate + ATP | cytosol | 2.7.2.3 | CRISP3 or PGK1 or PGK2 | 367367, 4203909
3-Phospho-D-glyceroyl phosphate phosphohydrolase | 1,3-bisphospho-D-glycerate + H2O => 3-phospho-D-glycerate + H+ + Pi | cytosol | 3.6.1.7 | ACYP1 or ACYP2 | -
3-phospho-D-glycerate 1,2-phosphomutase | 1,3-bisphospho-D-glycerate => 2,3-bisphospho-D-glycerate + H+ | cytosol | 5.4.2.11, 5.4.2.4 | PGAM2 or PGAM1 or BPGM or PGAM4 | -
2,3-bisphospho-D-glycerate 2-phosphohydrolase | 2,3-bisphospho-D-glycerate + H2O => 3-phospho-D-glycerate + Pi | cytosol | 3.6.1.7 | ACYP1 or ACYP2 | -
D-glyceraldehyde-3-phosphate:NAD+ oxidoreductase (phosphorylating) | 1,3-bisphospho-D-glycerate + H+ + NADH <=> D-glyceraldehyde 3-phosphate + NAD+ + Pi | cytosol | 1.2.1.12 | GAPDHS or GAPDH | 12027953, 14993695, 3370218, 7144574
fructose-bisphosphate aldolase (DHAP) | DHAP + D-glyceraldehyde 3-phosphate <=> fructose-1,6-bisphosphate | cytosol | 4.1.2.13 | ALDOC or ALDOB or ALDOA | 10641038, 10797566, 12417303, 12676688, 1392515, 2752067
D-Fructose-1,6-bisphosphate 1-phosphohydrolase | fructose-1,6-bisphosphate + H2O => fructose-6-phosphate + Pi | cytosol | 3.1.3.11 | FBP2 or FBP1 | 15295071, 214743, 3032541
UTP:D-fructose-6-phosphate 1-phosphotransferase | fructose-6-phosphate + UTP => fructose-1,6-bisphosphate + H+ + UDP | cytosol | 2.7.1.11 | PFKP or PFKL or PFKM | 11945275, 4276999
ATP:D-fructose-6-phosphate 1-phosphotransferase | ATP + fructose-6-phosphate => ADP + fructose-1,6-bisphosphate + H+ | cytosol | 2.7.1.11 | PFKP or PFKL or PFKM | 12049998, 5667967
D-glucose-6-phosphate aldose-ketose-isomerase | fructose-6-phosphate <=> glucose-6-phosphate | cytosol | 5.3.1.9 | GPI | 2272676, 2843500
alpha-D-glucose 1,6-phosphomutase | glucose-1-phosphate <=> glucose-6-phosphate | cytosol | 5.4.2.2, 5.4.2.5, 5.4.2.6 | PGM1 or PGM2 | 600270
D-glyceraldehyde-3-phosphate aldose-ketose-isomerase | DHAP <=> D-glyceraldehyde 3-phosphate | cytosol | 5.3.1.1 | TPI1 | 1168838, 15262334, 15522269, 1959537, 2339591
Acetaldehyde:NAD+ oxidoreductase | acetaldehyde + H2O + NAD+ => acetate + 2 H+ + NADH | mitochondria | 1.2.1.3 | ALDH3A2 or ALDH2 or ALDH1B1 or ALDH9A1 or ALDH7A1 | -
Acetate:CoA ligase (AMP-forming) | acetate + ATP + CoA => acetyl-CoA + AMP + PPi | mitochondria | 6.2.1.1 | ACSS3 or ACSS1 | 10843999, 11150295, 2884217, 4737256, 5995
catalase (ethanol) | ethanol + H2O2 => acetaldehyde + 2 H2O | peroxisome | 1.11.1.6 | CAT | -
cytochrome P450 (ethanol) | ethanol + H+ + NADPH + O2 => acetaldehyde + 2 H2O + NADP+ | cytosol | 1.14.14.1 | CYP2E1 | -
MAR20035 | alpha-D-glucose => beta-D-glucose | nucleus | 5.1.3.3 | GALM | -
MAR20036 | alpha-D-glucose => beta-D-glucose | cytosol | 5.1.3.3 | GALM | -
D-glucose 1-epimerase | beta-D-glucose <=> glucose | cytosol | 5.1.3.3 | GALM | -
ATP:D-glucose 6-phosphotransferase | ATP + glucose => ADP + glucose-6-phosphate + H+ | cytosol | 2.7.1.1, 2.7.1.2, 2.7.1.147 | GCK or HKDC1 or HK1 or HK2 or HK3 | 16906315, 7061426, 7150652, 8717435
ADP:D-glucose 6-phosphotransferase | ADP + glucose => AMP + glucose-6-phosphate + H+ | cytosol | 2.7.1.147 | ADPGK | -
MAR20037 | H2O + NADP+ + octanal => 2 H+ + NADPH + octanoic acid | cytosol | 1.2.1.3, 1.2.1.5 | ALDH3B1 | -
MAR20040 | H2O + NADP+ + hexanal => 2 H+ + hexanoic acid + NADPH | cytosol | 1.2.1.3, 1.2.1.5 | ALDH3B1 | -
MAR20041 | 4-hydroxy-2-nonenal + H2O + NADP+ => 2 H+ + NADPH + (E)-4-hydroxynon-2-enoate | cytosol | 1.2.1.- | ALDH3B1 | -
MAR20042 | H2O + NADP+ + (2E)-octenal => 2 H+ + NADPH + (2E)-octenoate | cytosol | 1.2.1.5 | ALDH3B1 | -
MAR20043 | H2O + NAD+ + (2E)-octenal => 2 H+ + NADH + (2E)-octenoate | cytosol | 1.2.1.- | ALDH3B1 | -
MAR20069 | 2-(alpha-hydroxyethyl)thiamine-diphosphate + lipoamide => S-acetyldihydrolipoamide + thiamin-PP | mitochondria | - | (PDHA1 and PDHB and DLAT) or (PDHA2 and PDHB and DLAT) | -
acetyl-CoA:enzyme N6-(dihydrolipoyl)lysine S-acetyltransferase | CoA + S-acetyldihydrolipoamide => acetyl-CoA + dihydrolipoamide | mitochondria | 2.3.1.12 | PDHX and DLAT | 12108679, 14741190
D-Glucose-6-phosphate phosphohydrolase | glucose-6-phosphate + H2O => glucose + Pi | endoplasmic reticulum | 3.1.3.9 | G6PC1 or G6PC3 or G6PC2 | 12101013, 12485600, 1662952, 6291517, 6321405, 6935637
glucose-6-phosphatase (carbamoyl-phosphate) | carbamoyl-phosphate + glucose => CO2 + glucose-6-phosphate + NH3 | endoplasmic reticulum | 3.1.3.9 | G6PC2 | -